Metabolic pathways - Dietzia psychralcaliphila (part 8 of 8)
KEGG pathway dpc01100
Organism: Dietzia psychralcaliphila (Prokaryotes > Bacteria > Actinomycetota > Dietzia)
Genes are placed on KEGG's reference pathway by orthology. The organism may not use every step.

[Further reactions]
* Ethanolamine <=> Acetaldehyde. Ethanolamine <=> Acetaldehyde + Ammonia (R00749, EC 4.3.1.7). Catalysed by ethanolamine ammonia-lyase large subunit: A6048_16950; ethanolamine ammonia-lyase small subunit: A6048_16945.
* CDP-diacylglycerol <=> Phosphatidylglycerophosphate. CDP-diacylglycerol + sn-Glycerol 3-phosphate <=> CMP + Phosphatidylglycerophosphate (R01801, EC 2.7.8.5). Catalysed by CDP-diacylglycerol---glycerol-3-phosphate 3-phosphatidyltransferase: A6048_09085.
* CDP-diacylglycerol + Phosphatidylglycerol <=> Cardiolipin. Phosphatidylglycerol + CDP-diacylglycerol <=> Cardiolipin + CMP (R02030, EC 2.7.8.41). Catalysed by cardiolipin synthase (CMP-forming): A6048_07315.
* Cardiolipin <=> Phosphatidylglycerol. 2 Phosphatidylglycerol <=> Cardiolipin + Glycerol (R07390, EC 2.7.8.-). Catalysed by cardiolipin synthase A/B: A6048_01265.
* D-Glucose 6-phosphate <=> D-Fructose 6-phosphate (R00771, EC 5.3.1.9). Catalysed by glucose-6-phosphate isomerase: A6048_12070.
* D-Glucose 6-phosphate <=> 1D-myo-Inositol 3-phosphate (R07324, EC 5.5.1.4). Catalysed by myo-inositol-1-phosphate synthase: A6048_17235.
* Glutathione <=> Cys-Gly. Glutathione + H2O <=> Cys-Gly + L-Glutamate (R00494, EC 3.4.19.13). Catalysed by gamma-glutamyltranspeptidase / glutathione hydrolase: A6048_01725.
* Cys-Gly <=> Glycine + L-Cysteine. Cys-Gly + H2O <=> L-Cysteine + Glycine (R00899, EC 3.4.11.1, 3.4.11.2). Catalysed by leucyl aminopeptidase: A6048_06130, A6048_10075; aminopeptidase N: A6048_05435.
* Glutathione <=> (5-L-Glutamyl)-L-amino acid. Glutathione + L-Amino acid <=> Cys-Gly + (5-L-Glutamyl)-L-amino acid (R01262, EC 2.3.2.2). Catalysed by gamma-glutamyltranspeptidase / glutathione hydrolase: A6048_01725.
* R-S-Glutathione <=> R-S-Cysteinylglycine. R-S-Glutathione + H2O <=> R-S-Cysteinylglycine + L-Glutamate (R03916, EC 2.3.2.2). Catalysed by gamma-glutamyltranspeptidase / glutathione hydrolase: A6048_01725.
* R-S-Cysteinylglycine <=> S-Substituted L-cysteine. R-S-Cysteinylglycine + H2O <=> S-Substituted L-cysteine + Glycine (R04951, EC 3.4.11.1, 3.4.11.2). Catalysed by leucyl aminopeptidase: A6048_06130, A6048_10075; aminopeptidase N: A6048_05435.
* Glutathione disulfide <=> Glutathione. Hydrogen peroxide + 2 Glutathione <=> Glutathione disulfide + 2 H2O (R00274, EC 1.11.1.9). Catalysed by glutathione peroxidase: A6048_03610, A6048_16800.
* L-Fuculose 1-phosphate <=> Glycerone phosphate. L-Fuculose 1-phosphate <=> Glycerone phosphate + (S)-Lactaldehyde (R02262, EC 4.1.2.17). Catalysed by L-fuculose-phosphate aldolase: A6048_13235.
* Nitroalkane <=> Nitrite. Ethylnitronate + Oxygen + Reduced FMN <=> Acetaldehyde + Nitrite + FMN + H2O (R00025, EC 1.13.12.16). Catalysed by nitronate monooxygenase: A6048_01645, A6048_15670.
* Peptide <=> L-Proline. Peptide + H2O <=> L-Proline + Peptide (R00135, EC 3.4.11.5). Catalysed by proline iminopeptidase: A6048_06050.
* L-Asparagine <=> L-Aspartate. L-Asparagine + H2O <=> L-Aspartate + Ammonia (R00485, EC 3.5.1.1). Catalysed by L-asparaginase: A6048_06445.
* L-Asparagine <=> L-Aspartate. ATP + L-Aspartate + L-Glutamine + H2O <=> AMP + Diphosphate + L-Asparagine + L-Glutamate (R00578, EC 6.3.5.4). Catalysed by asparagine synthase (glutamine-hydrolysing): A6048_06170.
* ITP <=> IMP. ITP + H2O <=> IMP + Diphosphate (R00720, EC 3.6.1.66). Catalysed by XTP/dITP diphosphohydrolase: A6048_05095.
* ITP <=> IDP. ATP + IDP <=> ADP + ITP (R00722, EC 2.7.4.6). Catalysed by nucleoside-diphosphate kinase: A6048_05585.
* Ethanol <=> Acetaldehyde. Ethanol + NADP+ <=> Acetaldehyde + NADPH + H+ (R00746, EC 1.1.1.2). Catalysed by alcohol dehydrogenase (NADP+): A6048_00585.
* Ethanol <=> Acetaldehyde. Ethanol + NAD+ <=> Acetaldehyde + NADH + H+ (R00754, EC 1.1.1.1). Catalysed by alcohol dehydrogenase, propanol-preferring: A6048_01100, A6048_13960.
* Dolichyl phosphate D-mannose <=> GDP-mannose + Dolichyl phosphate. GDP-mannose + Dolichyl phosphate <=> GDP + Dolichyl phosphate D-mannose (R01009, EC 2.4.1.83). Catalysed by dolichol-phosphate mannosyltransferase: A6048_08060.
* Butanal <=> Butanoyl-CoA. Butanal + CoA + NAD+ <=> Butanoyl-CoA + NADH + H+ (R01172, EC 1.2.1.10). Catalysed by acetaldehyde dehydrogenase: A6048_03095.
* O-Acetyl-L-homoserine <=> L-Homocysteine. O-Acetyl-L-homoserine + Hydrogen sulfide <=> L-Homocysteine + Acetate (R01287, EC 2.5.1.49). Catalysed by O-acetylhomoserine (thiol)-lyase: A6048_04355.
* 5-Methylcytosine <=> Thymine. 5-Methylcytosine + H2O <=> Thymine + Ammonia (R01411, EC 3.5.4.1). Catalysed by cytosine/creatinine deaminase: A6048_13545.
* Cob(I)alamin <=> Cobamide coenzyme. ATP + Cob(I)alamin <=> Triphosphate + Cobamide coenzyme (R01492, EC 2.5.1.17). Catalysed by cob(I)alamin adenosyltransferase: A6048_03800; cob(I)alamin adenosyltransferase: A6048_00855.
* Deoxycytidine <=> dCMP. dCMP + H2O <=> Deoxycytidine + Orthophosphate (R01664, EC 3.1.3.5). Catalysed by 5'-nucleotidase: A6048_01695, A6048_11645.
* Pyridoxal <=> Pyridoxamine. Pyridoxamine + H2O + Oxygen <=> Pyridoxal + Ammonia + Hydrogen peroxide (R01710, EC 1.4.3.5). Catalysed by pyridoxamine 5'-phosphate oxidase: A6048_04040, A6048_13515.
* Pyridoxal <=> Pyridoxine. Pyridoxine + Oxygen <=> Pyridoxal + Hydrogen peroxide (R01711, EC 1.4.3.5). Catalysed by pyridoxamine 5'-phosphate oxidase: A6048_04040, A6048_13515.
* (R)-S-Lactoylglutathione <=> (R)-Lactate. (R)-S-Lactoylglutathione + H2O <=> Glutathione + (R)-Lactate (R01736, EC 3.1.2.6). Catalysed by hydroxyacylglutathione hydrolase: A6048_02140, A6048_07780, A6048_08765, A6048_16490, A6048_16655.
* O-Acetyl-L-homoserine <=> L-Homoserine. Acetyl-CoA + L-Homoserine <=> CoA + O-Acetyl-L-homoserine (R01776, EC 2.3.1.31). Catalysed by homoserine O-acetyltransferase/O-succinyltransferase: A6048_04350.
* O-Acetyl-L-homoserine <=> L-Homocysteine. O-Acetyl-L-homoserine + Thiosulfate + Thioredoxin + H+ <=> L-Homocysteine + Sulfite + Thioredoxin disulfide + Acetate (R02026). Catalysed by O-acetylhomoserine (thiol)-lyase: A6048_04355.
* Imidazole-4-acetaldehyde <=> Imidazole-4-acetate. Imidazole-4-acetaldehyde + NAD+ + H2O <=> Imidazole-4-acetate + NADH + H+ (R04065, EC 1.2.1.3). Catalysed by aldehyde dehydrogenase (NAD+): A6048_04870, A6048_12615, A6048_15605.
* N-Methylhistamine <=> Methylimidazole acetaldehyde. N-Methylhistamine + H2O + Oxygen <=> Methylimidazole acetaldehyde + Ammonia + Hydrogen peroxide (R04674, EC 1.4.3.4). Catalysed by monoamine oxidase: A6048_10805, A6048_13245.
* Nicotinamide-beta-riboside <=> Nicotinamide. Nicotinamide-beta-riboside + Orthophosphate <=> Nicotinamide + alpha-D-Ribose 1-phosphate (R02294, EC 2.4.2.1). Catalysed by purine-nucleoside phosphorylase: A6048_04500.
* Nicotinamide-beta-riboside <=> Nicotinamide D-ribonucleotide. Nicotinamide D-ribonucleotide + H2O <=> Nicotinamide-beta-riboside + Orthophosphate (R02323, EC 3.1.3.5). Catalysed by 5'-nucleotidase: A6048_01695, A6048_11645.
* Nicotinamide D-ribonucleotide <=> NAD+. NAD+ + H2O <=> AMP + Nicotinamide D-ribonucleotide (R00103, EC 3.6.1.22). Catalysed by NAD+ diphosphatase: A6048_04815.
* Nicotinamide D-ribonucleotide <=> NAD+. ATP + Nicotinamide D-ribonucleotide <=> Diphosphate + NAD+ (R00137, EC 2.7.7.18). Catalysed by nicotinate-nucleotide adenylyltransferase: A6048_05705.
* Nicotinamide D-ribonucleotide <=> Nicotinate D-ribonucleotide. Nicotinamide D-ribonucleotide + H2O <=> Nicotinate D-ribonucleotide + Ammonia (R02322, EC 3.5.1.42). Catalysed by nicotinamide-nucleotide amidase: A6048_09080.
* Deoxycytidine <=> Deoxyuridine. Deoxycytidine + H2O <=> Deoxyuridine + Ammonia (R02485, EC 3.5.4.5). Catalysed by cytidine deaminase: A6048_04455.
* Deoxyuridine <=> dUMP. dUMP + H2O <=> Deoxyuridine + Orthophosphate (R02102, EC 3.1.3.5). Catalysed by 5'-nucleotidase: A6048_01695, A6048_11645.
* Deoxyuridine <=> Uracil. Deoxyuridine + Orthophosphate <=> Uracil + 2-Deoxy-D-ribose 1-phosphate (R02484, EC 2.4.2.4, 2.4.2.1). Catalysed by thymidine phosphorylase: A6048_04460; purine-nucleoside phosphorylase: A6048_04500.
* beta-D-Fructose 6-phosphate <=> alpha-D-Glucose 6-phosphate. alpha-D-Glucose 6-phosphate <=> beta-D-Fructose 6-phosphate (R02740, EC 5.3.1.9). Catalysed by glucose-6-phosphate isomerase: A6048_12070.
* 2-Deoxy-D-ribose 5-phosphate <=> D-Glyceraldehyde 3-phosphate. 2-Deoxy-D-ribose 5-phosphate <=> D-Glyceraldehyde 3-phosphate + Acetaldehyde (R01066, EC 4.1.2.4). Catalysed by deoxyribose-phosphate aldolase: A6048_14470.
* 3-Oxoacyl-[acyl-carrier protein] <=> (3R)-3-Hydroxyacyl-[acyl-carrier protein]. (3R)-3-Hydroxyacyl-[acyl-carrier protein] + NADP+ <=> 3-Oxoacyl-[acyl-carrier protein] + NADPH + H+ (R02767, EC 1.1.1.100). Catalysed by 3-oxoacyl-[acyl-carrier protein] reductase: A6048_03200, A6048_10550, A6048_11395, fabG.
* (3R)-3-Hydroxyacyl-[acyl-carrier protein] <=> trans-2,3-Dehydroacyl-[acyl-carrier protein]. (3R)-3-Hydroxyacyl-[acyl-carrier protein] <=> trans-2,3-Dehydroacyl-[acyl-carrier protein] + H2O (R10208, EC 4.2.1.59). Catalysed by 3-hydroxyacyl-[acyl-carrier-protein] dehydratase: A6048_11385.
* UDP-N-acetylmuramoyl-L-alanine <=> UDP-N-acetylmuramoyl-L-alanyl-D-glutamate. ATP + UDP-N-acetylmuramoyl-L-alanine + D-Glutamate <=> ADP + Orthophosphate + UDP-N-acetylmuramoyl-L-alanyl-D-glutamate (R02783, EC 6.3.2.9). Catalysed by UDP-N-acetylmuramoylalanine--D-glutamate ligase: murD (A6048_06370).
* UDP-N-acetylmuramoyl-L-alanyl-gamma-D-glutamyl-L-lysine <=> UDPMurNAc(oyl-L-Ala-D-gamma-Glu-L-Lys-D-Ala-D-Ala). ATP + UDP-N-acetylmuramoyl-L-alanyl-gamma-D-glutamyl-L-lysine + D-Alanyl-D-alanine <=> ADP + Orthophosphate + UDPMurNAc(oyl-L-Ala-D-gamma-Glu-L-Lys-D-Ala-D-Ala) (R04573, EC 6.3.2.10). Catalysed by UDP-N-acetylmuramoyl-tripeptide--D-alanyl-D-alanine ligase: A6048_06360.
* UDPMurNAc(oyl-L-Ala-D-gamma-Glu-L-Lys-D-Ala-D-Ala) <=> MurAc(oyl-L-Ala-D-gamma-Glu-L-Lys-D-Ala-D-Ala)-diphospho-undecaprenol. UDPMurNAc(oyl-L-Ala-D-gamma-Glu-L-Lys-D-Ala-D-Ala) + di-trans,poly-cis-Undecaprenyl phosphate <=> UMP + MurAc(oyl-L-Ala-D-gamma-Glu-L-Lys-D-Ala-D-Ala)-diphospho-undecaprenol (R05629, EC 2.7.8.13). Catalysed by phospho-N-acetylmuramoyl-pentapeptide-transferase: A6048_06365.
* MurAc(oyl-L-Ala-D-gamma-Glu-L-Lys-D-Ala-D-Ala)-diphospho-undecaprenol <=> Undecaprenyl-diphospho-N-acetylmuramoyl-(N-acetylglucosamine)-L-alanyl-gamma-D-glutamyl-L-lysyl-D-alanyl-D-alanine. MurAc(oyl-L-Ala-D-gamma-Glu-L-Lys-D-Ala-D-Ala)-diphospho-undecaprenol + UDP-N-acetyl-alpha-D-glucosamine <=> Undecaprenyl-diphospho-N-acetylmuramoyl-(N-acetylglucosamine)-L-alanyl-gamma-D-glutamyl-L-lysyl-D-alanyl-D-alanine + UDP (R05662, EC 2.4.1.227). Catalysed by UDP-N-acetylglucosamine--N-acetylmuramyl-(pentapeptide) pyrophosphoryl-undecaprenol N-acetylglucosamine transferase: A6048_06380.
* Undecaprenyl-diphospho-N-acetylmuramoyl-(N-acetylglucosamine)-L-alanyl-gamma-D-glutamyl-L-lysyl-D-alanyl-D-alanine <=> Undecaprenyl-diphospho-N-acetylmuramoyl-(N-acetylglucosamine)-L-alanyl-D-isoglutaminyl-L-lysyl-D-alanyl-D-alanine. ATP + Undecaprenyl-diphospho-N-acetylmuramoyl-(N-acetylglucosamine)-L-alanyl-gamma-D-glutamyl-L-lysyl-D-alanyl-D-alanine + Ammonia <=> ADP + Orthophosphate + Undecaprenyl-diphospho-N-acetylmuramoyl-(N-acetylglucosamine)-L-alanyl-D-isoglutaminyl-L-lysyl-D-alanyl-D-alanine (R05030, EC 6.3.5.13). Catalysed by lipid II isoglutaminyl synthase (glutamine-hydrolysing): A6048_01955; lipid II isoglutaminyl synthase (glutamine-hydrolysing): A6048_01960.
* XTP <=> Xanthosine 5'-phosphate. XTP + H2O <=> Xanthosine 5'-phosphate + Diphosphate (R02720, EC 3.6.1.66). Catalysed by XTP/dITP diphosphohydrolase: A6048_05095.
* 5-Hydroxyindoleacetaldehyde <=> Serotonin. Serotonin + H2O + Oxygen <=> 5-Hydroxyindoleacetaldehyde + Ammonia + Hydrogen peroxide (R02908, EC 1.4.3.4). Catalysed by monoamine oxidase: A6048_10805, A6048_13245.
* Pantetheine <=> Pantetheine 4'-phosphate. ATP + Pantetheine <=> ADP + Pantetheine 4'-phosphate (R02971, EC 2.7.1.33). Catalysed by type I pantothenate kinase: A6048_10620; type III pantothenate kinase: A6048_02755.
* 3-Mercaptolactate <=> Mercaptopyruvate. 3-Mercaptolactate + NAD+ <=> Mercaptopyruvate + NADH + H+ (R03104, EC 1.1.1.27). Catalysed by L-lactate dehydrogenase: ldh.
* UDP-N-acetylmuramoyl-L-alanine <=> UDP-N-acetylmuramate. ATP + UDP-N-acetylmuramate + L-Alanine <=> ADP + Orthophosphate + UDP-N-acetylmuramoyl-L-alanine (R03193, EC 6.3.2.8). Catalysed by UDP-N-acetylmuramate--alanine ligase: A6048_06385.
* 4-Trimethylammoniobutanal <=> 4-Trimethylammoniobutanoate. 4-Trimethylammoniobutanal + NAD+ + H2O <=> 4-Trimethylammoniobutanoate + NADH + H+ (R03283, EC 1.2.1.3). Catalysed by aldehyde dehydrogenase (NAD+): A6048_04870, A6048_12615, A6048_15605.
* 2-Carboxy-2,5-dihydro-5-oxofuran-2-acetate <=> 2-Oxo-2,3-dihydrofuran-5-acetate. 2-Carboxy-2,5-dihydro-5-oxofuran-2-acetate <=> 2-Oxo-2,3-dihydrofuran-5-acetate + CO2 (R03470, EC 4.1.1.44). Catalysed by 4-carboxymuconolactone decarboxylase: A6048_12630, A6048_16620.
* Cyanate <=> Carbamate. Cyanate + H+ + HCO3- <=> CO2 + Carbamate (R03546, EC 4.2.1.104). Catalysed by cyanate lyase: A6048_02095, A6048_14155.
* Carbamate <=> Carbamoyl phosphate. ATP + Carbamate <=> ADP + Carbamoyl phosphate (R01395, EC 6.3.5.5). Catalysed by carbamoyl-phosphate synthase large subunit: carB; carbamoyl-phosphate synthase small subunit: A6048_08655.
* D-Allose 6-phosphate <=> D-Allulose 6-phosphate (R09030, EC 5.3.1.6). Catalysed by ribose 5-phosphate isomerase B: A6048_05450.
* L-Selenocysteine <=> L-Alanine + Hydrogen selenide. L-Selenocysteine + Reduced acceptor <=> Hydrogen selenide + L-Alanine + Acceptor (R03599, EC 4.4.1.16). Catalysed by cysteine desulfurase / selenocysteine lyase: A6048_08440.
* Aminoacetone <=> Methylglyoxal. Aminoacetone + H2O + Oxygen <=> Methylglyoxal + Ammonia + Hydrogen peroxide (R02529, EC 1.4.3.4). Catalysed by monoamine oxidase: A6048_10805, A6048_13245.
* Phylloquinone <=> Phylloquinol. Phylloquinone + NADH + H+ <=> Phylloquinol + NAD+ (R03816, EC 1.6.5.2). Catalysed by NAD(P)H dehydrogenase (quinone): A6048_02190, A6048_17135.
* Glutaminyl-tRNA <=> L-Glutamyl-tRNA(Gln). Glutaminyl-tRNA + L-Glutamate + Orthophosphate + ADP <=> L-Glutamyl-tRNA(Gln) + L-Glutamine + ATP + H2O (R03905, EC 6.3.5.7). Catalysed by aspartyl-tRNA(Asn)/glutamyl-tRNA(Gln) amidotransferase subunit A: A6048_02930, A6048_09700; aspartyl-tRNA(Asn)/glutamyl-tRNA(Gln) amidotransferase subunit B: A6048_09685; aspartyl-tRNA(Asn)/glutamyl-tRNA(Gln) amidotransferase subunit C: A6048_09705.
* 3-Hydroxyisovaleryl-CoA <=> 3-Methylcrotonyl-CoA. 3-Hydroxyisovaleryl-CoA <=> 3-Methylcrotonyl-CoA + H2O (R04137, EC 4.2.1.17). Catalysed by enoyl-CoA hydratase: A6048_03785; 3-hydroxyacyl-CoA dehydrogenase / enoyl-CoA hydratase / 3-hydroxybutyryl-CoA epimerase: A6048_03870, A6048_17365.
* (2S,3S)-3-Hydroxy-2-methylbutanoyl-CoA <=> 2-Methylacetoacetyl-CoA. (2S,3S)-3-Hydroxy-2-methylbutanoyl-CoA + NAD+ <=> 2-Methylacetoacetyl-CoA + NADH + H+ (R04203, EC 1.1.1.35). Catalysed by 3-hydroxyacyl-CoA dehydrogenase / enoyl-CoA hydratase / 3-hydroxybutyryl-CoA epimerase: A6048_03870, A6048_17365.
* (2S,3S)-3-Hydroxy-2-methylbutanoyl-CoA <=> 2-Methylbut-2-enoyl-CoA. (2S,3S)-3-Hydroxy-2-methylbutanoyl-CoA <=> 2-Methylbut-2-enoyl-CoA + H2O (R04204, EC 4.2.1.17). Catalysed by enoyl-CoA hydratase: A6048_03785; 3-hydroxyacyl-CoA dehydrogenase / enoyl-CoA hydratase / 3-hydroxybutyryl-CoA epimerase: A6048_03870, A6048_17365.
* 2-Methylbut-2-enoyl-CoA <=> (S)-2-Methylbutanoyl-CoA. (S)-2-Methylbutanoyl-CoA + Acceptor <=> 2-Methylbut-2-enoyl-CoA + Reduced acceptor (R03172, EC 1.3.8.5, 1.3.8.7). Catalysed by acyl-CoA dehydrogenase: A6048_02540, A6048_02545, A6048_04910, A6048_10585, A6048_12505, A6048_13125, A6048_15810, A6048_15935; short-chain 2-methylacyl-CoA dehydrogenase: A6048_11965.
* 4-Hydroxyphenylethanol <=> 4-Hydroxyphenylacetaldehyde. 4-Hydroxyphenylethanol + NAD+ <=> 4-Hydroxyphenylacetaldehyde + NADH + H+ (R04304, EC 1.1.1.90). Catalysed by aryl-alcohol dehydrogenase: A6048_04865.
* 3-(3-Hydroxyphenyl)propanoic acid <=> 3-(2,3-Dihydroxyphenyl)propanoate. 3-(3-Hydroxyphenyl)propanoic acid + Oxygen + NADH + H+ <=> 3-(2,3-Dihydroxyphenyl)propanoate + H2O + NAD+ (R06786, EC 1.14.13.127). Catalysed by 3-(3-hydroxy-phenyl)propionate hydroxylase: A6048_05400.
* Phenylpropanoate <=> cis-3-(Carboxy-ethyl)-3,5-cyclo-hexadiene-1,2-diol. Phenylpropanoate + Oxygen + NADH + H+ <=> cis-3-(Carboxy-ethyl)-3,5-cyclo-hexadiene-1,2-diol + NAD+ (R06782, EC 1.14.12.19). Catalysed by 3-phenylpropionate/trans-cinnamate dioxygenase ferredoxin reductase component: A6048_10415.
* 5-Hydroxyindoleacetaldehyde <=> 5-Hydroxyindoleacetate. 5-Hydroxyindoleacetaldehyde + NAD+ + H2O <=> 5-Hydroxyindoleacetate + H+ + NADH (R04903, EC 1.2.1.3). Catalysed by aldehyde dehydrogenase (NAD+): A6048_04870, A6048_12615, A6048_15605.
* 5-Hydroxykynurenamine <=> 4,6-Dihydroxyquinoline. 5-Hydroxykynurenamine + H2O + Oxygen <=> 4,6-Dihydroxyquinoline + Ammonia + Hydrogen peroxide + H2O (R04908, EC 1.4.3.4). Catalysed by monoamine oxidase: A6048_10805, A6048_13245.
* L-Selenocystathionine <=> Selenohomocysteine. L-Selenocystathionine + H2O <=> Selenohomocysteine + Ammonia + Pyruvate (R04941, EC 4.4.1.13). Catalysed by cysteine-S-conjugate beta-lyase: A6048_03915.
* Selenohomocysteine <=> L-Selenomethionine. Selenohomocysteine + 5-Methyltetrahydropteroyltri-L-glutamate <=> L-Selenomethionine + Tetrahydropteroyltri-L-glutamate (R09365, EC 2.1.1.13, 2.1.1.14). Catalysed by 5-methyltetrahydrofolate--homocysteine methyltransferase: A6048_08190; 5-methyltetrahydropteroyltriglutamate--homocysteine methyltransferase: A6048_10465, A6048_14510.
* L-Selenomethionine <=> Selenomethionyl-tRNA(Met). ATP + L-Selenomethionine + tRNA(Met) <=> AMP + Diphosphate + Selenomethionyl-tRNA(Met) (R04773, EC 6.1.1.10). Catalysed by methionyl-tRNA synthetase: A6048_11730.
* trans-3-Chloroacrylic acid <=> trans-3-Chloroallyl aldehyde. trans-3-Chloroallyl aldehyde + H2O <=> trans-3-Chloroacrylic acid + 2 H+ (R05237, EC 1.2.1.3). Catalysed by aldehyde dehydrogenase (NAD+): A6048_04870, A6048_12615, A6048_15605.
* trans-3-Chloroallyl aldehyde <=> trans-3-Chloro-2-propene-1-ol. trans-3-Chloro-2-propene-1-ol + NAD+ <=> trans-3-Chloroallyl aldehyde + NADH + H+ (R05233, EC 1.1.1.1). Catalysed by alcohol dehydrogenase, propanol-preferring: A6048_01100, A6048_13960.
* cis-3-Chloroacrylic acid <=> cis-3-Chloroallyl aldehyde. cis-3-Chloroallyl aldehyde + H2O <=> cis-3-Chloroacrylic acid + 2 H+ (R05238, EC 1.2.1.3). Catalysed by aldehyde dehydrogenase (NAD+): A6048_04870, A6048_12615, A6048_15605.
* cis-3-Chloroallyl aldehyde <=> cis-3-Chloro-2-propene-1-ol. cis-3-Chloro-2-propene-1-ol + NAD+ <=> cis-3-Chloroallyl aldehyde + NADH + H+ (R05234, EC 1.1.1.1). Catalysed by alcohol dehydrogenase, propanol-preferring: A6048_01100, A6048_13960.
* Chloroacetic acid <=> Chloroacetaldehyde. Chloroacetaldehyde + NAD+ + H2O <=> Chloroacetic acid + NADH + H+ (R05286, EC 1.2.1.3). Catalysed by aldehyde dehydrogenase (NAD+): A6048_04870, A6048_12615, A6048_15605.
* Chloroacetic acid <=> Glycolate. Chloroacetic acid + H2O <=> Glycolate + Hydrochloric acid (R05287, EC 3.8.1.2, 3.8.1.3). Catalysed by 2-haloacid dehalogenase: A6048_05225; haloacetate dehalogenase: A6048_16585.
* Adipyl-CoA <=> 5-Carboxy-2-pentenoyl-CoA. Adipyl-CoA + FAD <=> 5-Carboxy-2-pentenoyl-CoA + FADH2 (R06943, EC 1.3.99.-). Catalysed by acyl-CoA dehydrogenase: A6048_10560.
* Cobalt-precorrin 3 <=> Cobalt-precorrin 4. Cobalt-precorrin 3 + S-Adenosyl-L-methionine <=> Cobalt-precorrin 4 + S-Adenosyl-L-homocysteine (R05809, EC 2.1.1.131). Catalysed by precorrin-2 C20-methyltransferase / precorrin-3B C17-methyltransferase: A6048_01045.
* 2-Fluorobenzoate <=> 2-Fluorocyclohexadiene-cis,cis-1,2-diol-1-carboxylate. 2-Fluorobenzoate + NADH + H+ + Oxygen <=> 2-Fluorocyclohexadiene-cis,cis-1,2-diol-1-carboxylate + NAD+ (R08100, EC 1.14.12.10). Catalysed by benzoate/toluate 1,2-dioxygenase subunit alpha: A6048_05520; benzoate/toluate 1,2-dioxygenase subunit beta: A6048_05515; benzoate/toluate 1,2-dioxygenase reductase component: A6048_05510.
* 3-Fluorobenzoate <=> 5-Fluorocyclohexadiene-cis,cis-1,2-diol-1-carboxylate. 3-Fluorobenzoate + NADH + H+ + Oxygen <=> 5-Fluorocyclohexadiene-cis,cis-1,2-diol-1-carboxylate + NAD+ (R08109, EC 1.14.12.10). Catalysed by benzoate/toluate 1,2-dioxygenase subunit alpha: A6048_05520; benzoate/toluate 1,2-dioxygenase subunit beta: A6048_05515; benzoate/toluate 1,2-dioxygenase reductase component: A6048_05510.
* 5-Fluorocyclohexadiene-cis,cis-1,2-diol-1-carboxylate <=> 4-Fluorocatechol. 5-Fluorocyclohexadiene-cis,cis-1,2-diol-1-carboxylate + NAD+ <=> 4-Fluorocatechol + NADH + CO2 + H+ (R08112, EC 1.3.1.25). Catalysed by dihydroxycyclohexadiene carboxylate dehydrogenase: benD.
* 4-Fluorocatechol <=> 3-Fluoro-cis,cis-muconate. 4-Fluorocatechol + Oxygen <=> 3-Fluoro-cis,cis-muconate (R08115, EC 1.13.11.1). Catalysed by catechol 1,2-dioxygenase: A6048_05525.
* 3-Fluoro-cis,cis-muconate <=> 4-Fluoromuconolactone (R08116, EC 5.5.1.1). Catalysed by muconate cycloisomerase: A6048_05530.
* 4-Fluorobenzoate <=> 4-Fluorocyclohexadiene-cis,cis-1,2-diol-1-carboxylate. 4-Fluorobenzoate + NADH + H+ + Oxygen <=> 4-Fluorocyclohexadiene-cis,cis-1,2-diol-1-carboxylate + NAD+ (R08110, EC 1.14.12.10). Catalysed by benzoate/toluate 1,2-dioxygenase subunit alpha: A6048_05520; benzoate/toluate 1,2-dioxygenase subunit beta: A6048_05515; benzoate/toluate 1,2-dioxygenase reductase component: A6048_05510.
* 4-Fluorocyclohexadiene-cis,cis-1,2-diol-1-carboxylate <=> 4-Fluorocatechol. 4-Fluorocyclohexadiene-cis,cis-1,2-diol-1-carboxylate + NAD+ <=> 4-Fluorocatechol + NADH + CO2 + H+ (R08113, EC 1.3.1.25). Catalysed by dihydroxycyclohexadiene carboxylate dehydrogenase: benD.
* Linamarin <=> Acetone cyanohydrin. Linamarin + H2O <=> Acetone cyanohydrin + beta-D-Glucose (R10040, EC 3.2.1.21). Catalysed by beta-glucosidase: A6048_04995, A6048_11665.
* (S)-2-Aminobutanoate <=> 2-Oxobutanoate. (S)-2-Aminobutanoate + 2-Oxoglutarate <=> 2-Oxobutanoate + L-Glutamate (R10991, EC 2.6.1.42). Catalysed by branched-chain amino acid aminotransferase: A6048_06140.
* Bilirubin <=> Biliverdin. Bilirubin + Oxidised coenzyme F420-(gamma-Glu)n <=> Biliverdin + Reduced coenzyme F420-(gamma-Glu)n (R12481, EC 1.3.98.-). Catalysed by F420H(2)-dependent biliverdin reductase: A6048_08090.
* Daidzin <=> Daidzein. Daidzin + H2O <=> Daidzein + beta-D-Glucose (R13051, EC 3.2.1.21). Catalysed by beta-glucosidase: A6048_04995, A6048_11665.
* Acyl-[acyl-carrier protein] + Malonyl-[acyl-carrier protein] <=> 3-Oxoacyl-[acyl-carrier protein] + CO2 + Acyl-carrier protein (R02768, EC 2.3.1.179). Catalysed by 3-oxoacyl-[acyl-carrier-protein] synthase II: A6048_11375.

[Other genes on the map]
* A6048_03300: hypothetical protein [K01822; EC 5.3.3.1]
* A6048_17485: delta(5)-3-ketosteroid isomerase [K01822; EC 5.3.3.1]
* A6048_09850: F0F1 ATP synthase subunit A [K02108]
* A6048_09840: F0F1 ATP synthase subunit B [K02109]
* A6048_09845: ATP F0F1 synthase subunit C [K02110]
* A6048_09830: F0F1 ATP synthase subunit alpha [K02111; EC 7.1.2.2, 7.2.2.1]
* A6048_09820: F0F1 ATP synthase subunit beta [K02112; EC 7.1.2.2, 7.2.2.1]
* A6048_09835: F0F1 ATP synthase subunit delta [K02113]
* A6048_09815: F0F1 ATP synthase subunit epsilon [K02114]
* A6048_09825: F0F1 ATP synthase subunit gamma [K02115]
* A6048_05040: cytochrome ubiquinol oxidase subunit I [K02274; EC 7.1.1.9]
* A6048_15500: cytochrome ubiquinol oxidase subunit I [K02274; EC 7.1.1.9]
* A6048_06175: cytochrome C oxidase subunit II [K02275; EC 7.1.1.9]
* A6048_06220: cytochrome B [K02276; EC 7.1.1.9]
* A6048_06350: cell division protein FtsI [K03587; EC 3.4.16.4]
* A6048_07560: NADH dehydrogenase [K03885; EC 1.6.5.9]
* A6048_06215: cytochrome C [K03889; EC 7.1.1.8]
* A6048_06210: menaquinol-cytochrome C reductase [K03890; EC 7.1.1.8]
* A6048_06205: menaquinol-cytochrome C reductase [K03891; EC 7.1.1.8]
* A6048_00170: penicillin-binding protein [K05364]
* A6048_04430: penicillin-binding protein [K07258; EC 3.4.16.4]
* A6048_02665: D-alanyl-D-alanine carboxypeptidase [K07259; EC 3.4.16.4, 3.4.21.-]
* A6048_15280: 3-oxoacyl-ACP synthase [K11608; EC 2.3.1.301]
* A6048_01525: arabinofuranosyltransferase [K13686; EC 2.4.2.46]
* A6048_02615: hypothetical protein [K13686; EC 2.4.2.46]
* A6048_01475: arabinosyltransferase [K13687; EC 2.4.2.-]
* A6048_00745: fatty acid desaturase [K22769; EC 1.14.19.-]
* A6048_04415: fatty acid desaturase [K22769; EC 1.14.19.-]
* A6048_15355: fatty acid desaturase [K22769; EC 1.14.19.-]
* A6048_04420: ferredoxin [K22770]
* A6048_04710: stearoyl-CoA 9-desaturase [K22770]
* A6048_06180: cytochrome C oxidase subunit IV [K27109; EC 7.1.1.9]
* A6048_04595: LytR family transcriptional regulator [K27775]

[Modules complete in this genome]
* Valine/isoleucine biosynthesis, pyruvate => valine / 2-oxobutanoate => isoleucine (M00019)
* Serine biosynthesis, glycerate-3P => serine (M00020)
* Cysteine biosynthesis, serine => cysteine (M00021)
* GABA (gamma-Aminobutyrate) shunt (M00027)
* Tetrahydrofolate biosynthesis, GTP => THF (M00126)
* C10-C20 isoprenoid biosynthesis, bacteria (M00364)
* C10-C20 isoprenoid biosynthesis, archaea (M00365)
* Ornithine biosynthesis, glutamate => ornithine (M00028)
* De novo purine biosynthesis, PRPP + glutamine => IMP (M00048)
* Adenine ribonucleotide biosynthesis, IMP => ADP,ATP (M00049)
* Guanine ribonucleotide biosynthesis, IMP => GDP,GTP (M00050)
* Pyrimidine ribonucleotide biosynthesis, UMP => UDP/UTP,CDP/CTP (M00052)
* Ectoine biosynthesis, aspartate => ectoine (M00033)
* Deoxyribonucleotide biosynthesis, ADP/GDP/CDP/UDP => dATP/dGTP/dCTP/dUTP (M00053)
* beta-Oxidation, acyl-CoA synthesis (M00086)
* NADH:quinone oxidoreductase, prokaryotes (M00144)
* Succinate dehydrogenase, prokaryotes (M00149)
* Citrate cycle, first carbon oxidation, oxaloacetate => 2-oxoglutarate (M00010)
* Citrate cycle, second carbon oxidation, 2-oxoglutarate => oxaloacetate (M00011)
* Glycolysis, core module involving three-carbon compounds (M00002)
* Gluconeogenesis, oxaloacetate => fructose-6P (M00003)
* Pentose phosphate pathway (Pentose phosphate cycle) (M00004)
* PRPP biosynthesis, ribose-5P => PRPP (M00005)
* Pentose phosphate pathway, oxidative phase, glucose-6P => ribulose-5P (M00006)
* Glycolysis (Embden-Meyerhof pathway), glucose => pyruvate (M00001)
* NAD biosynthesis, aspartate => quinolinate => NAD (M00115)
* Pantothenate biosynthesis, valine/L-aspartate => pantothenate (M00119)
* Pentose phosphate pathway, non-oxidative phase, fructose-6P => ribose-5P (M00007)
* Citrate cycle (TCA cycle, Krebs cycle) (M00009)
* Proline biosynthesis, glutamate => proline (M00015)
* Lysine biosynthesis, succinyl-DAP pathway, aspartate => lysine (M00016)
* Threonine biosynthesis, aspartate => homoserine => threonine (M00018)
* Coenzyme A biosynthesis, pantothenate => CoA (M00120)
* Cobalamin biosynthesis, cobyrinate a,c-diamide => cobalamin (M00122)
* Biotin biosynthesis, pimeloyl-ACP/CoA => biotin (M00123)
* C5 isoprenoid biosynthesis, non-mevalonate pathway (M00096)
* Propanoyl-CoA metabolism, propanoyl-CoA => succinyl-CoA (M00741)
* Assimilatory sulfate reduction, sulfate => H2S (M00176)
* Cytochrome bc1 complex respiratory unit (M00151)
* Cytochrome c oxidase, prokaryotes (M00155)
* Glycine cleavage system (M00621)
* Benzoate degradation, benzoate => catechol / methylbenzoate => methylcatechol (M00551)
* Catechol ortho-cleavage, catechol => 3-oxoadipate (M00568)
* Isoleucine biosynthesis, threonine => 2-oxobutanoate => isoleucine (M00570)
* F-type ATPase, prokaryotes and chloroplasts (M00157)
* Phosphate acetyltransferase-acetate kinase pathway, acetyl-CoA => acetate (M00579)
* Leucine biosynthesis, 2-oxoisovalerate => 2-oxoisocaproate (M00432)
* Fatty acid biosynthesis, initiation (M00082)
* Fatty acid biosynthesis, elongation (M00083)
* Pyruvate oxidation, pyruvate => acetyl-CoA (M00307)
* beta-Oxidation (M00087)
* Arginine biosynthesis, ornithine => arginine (M00844)
* Siroheme biosynthesis, glutamyl-tRNA => siroheme (M00846)
* dTDP-L-Rha biosynthesis, Glc-1P => dTDP-L-Rha (M00793)
* Lipoic acid biosynthesis, plants and bacteria, octanoyl-ACP => dihydrolipoyl-E2/H (M00881)
* Pyrimidine deoxyribonucleotide biosynthesis, UDP => dTTP (M00938)
* Heme biosynthesis, bacteria, glutamyl-tRNA => coproporphyrin III => heme (M00926)
* UDP-GlcNAc biosynthesis, prokaryotes, Fru-6P => UDP-GlcNAc (M00909)
* Pyridoxal phosphate biosynthesis, R5P + glyceraldehyde-3P + glutamine => pyridoxal-P (M00916)
* Thiamine salvage pathway, HMP/HET => TMP (M00899)
* UDP-MurNAc biosynthesis, Fru-6P => UDP-MurNAc (M00995)
* Galactofuranan biosynthesis, decaprenyl phosphate + UDP-GlcNAc (+ dTDP-Rha/UDP-Galf) => GL-5 (M00888)
* Mycolic acid biosynthesis, meromycolic acid + alpha-carboxyacyl-CoA + trehalose => TMM => TDM/mAGP/GMM (M00887)
* UDP-Galf biosynthesis, UDP-Glc => UDP-Galf (M01004)
* GDP-Man biosynthesis, Fru-6P => GDP-Man (M01000)

[Related pathways]
* Glycolysis / Gluconeogenesis; Citrate cycle (TCA cycle); Pentose phosphate pathway; Pentose and glucuronate interconversions; Fructose and mannose metabolism; Galactose metabolism; Ascorbate and aldarate metabolism; Fatty acid biosynthesis; Fatty acid degradation; Mycolic acid biosynthesis; Steroid biosynthesis; Secondary bile acid biosynthesis; Ubiquinone and other terpenoid-quinone biosynthesis; Oxidative phosphorylation; Arginine biosynthesis; Purine metabolism; Pyrimidine metabolism; Alanine, aspartate and glutamate metabolism; Glycine, serine and threonine metabolism; Monobactam biosynthesis; Cysteine and methionine metabolism; Valine, leucine and isoleucine degradation; Valine, leucine and isoleucine biosynthesis; Lysine biosynthesis; Lysine degradation; Arginine and proline metabolism; Carbapenem biosynthesis; Histidine metabolism; Tyrosine metabolism; Phenylalanine metabolism; Chlorocyclohexane and chlorobenzene degradation; Benzoate degradation; Fluorobenzoate degradation; Tryptophan metabolism; Phenylalanine, tyrosine and tryptophan biosynthesis; Novobiocin biosynthesis; beta-Alanine metabolism; Taurine and hypotaurine metabolism; Selenocompound metabolism; Cyanoamino acid metabolism; D-Amino acid metabolism; Glutathione metabolism; Starch and sucrose metabolism; Other types of O-glycan biosynthesis; Mannose type O-glycan biosynthesis; Amino sugar and nucleotide sugar metabolism; Streptomycin biosynthesis; Polyketide sugar unit biosynthesis; Acarbose and validamycin biosynthesis; O-Antigen nucleotide sugar biosynthesis; O-Antigen repeat unit biosynthesis; Exopolysaccharide biosynthesis; Peptidoglycan biosynthesis; Teichoic acid biosynthesis; Glycerolipid metabolism; Inositol phosphate metabolism; Glycerophospholipid metabolism; Arabinogalactan biosynthesis - Mycobacterium; alpha-Linolenic acid metabolism; Sphingolipid metabolism; Pyruvate metabolism; Dioxin degradation; Xylene degradation; Toluene degradation; Chloroalkane and chloroalkene degradation; Naphthalene degradation; Aminobenzoate degradation; Glyoxylate and dicarboxylate metabolism; Propanoate metabolism; Styrene degradation; Butanoate metabolism; C5-Branched dibasic acid metabolism; One carbon pool by folate; Methane metabolism; Carbon fixation by Calvin cycle; Other carbon fixation pathways; Thiamine metabolism; Riboflavin metabolism; Vitamin B6 metabolism; Nicotinate and nicotinamide metabolism; Pantothenate and CoA biosynthesis; Biotin metabolism; Lipoic acid metabolism; Folate biosynthesis; Atrazine degradation; Porphyrin metabolism; Terpenoid backbone biosynthesis; Limonene degradation; Carotenoid biosynthesis; Pinene, camphor and geraniol degradation; Nitrogen metabolism; Sulfur metabolism; Caprolactam degradation; Degradation of flavonoids; Steroid degradation; Biosynthesis of various plant secondary metabolites; Biosynthesis of unsaturated fatty acids; Biosynthesis of siderophore group nonribosomal peptides; Biosynthesis of vancomycin group antibiotics
